model_updatedBiggDatabase (BioSystemsUM/bit-analysis): genome-scale metabolic model of an organism or community that the file does not name
File model_Xfastidiosa_random2_permissive.xml in the GitHub repository BioSystemsUM/bit-analysis.

The model has 1675 reactions, 1965 metabolites and 428 genes. Metabolites by compartment: cytosol 972, outside 396, extracellular space 394, periplasm 203.
The model file names no subsystems; reactions are grouped by the subsystem or pathway that their identifiers have in BiGG, VMH, KEGG or MetaCyc, so a group may be only a fragment of its pathway.

Subsystems (reactions, genes):
- Reactions with no subsystem: 859, 367
- Transport: 586, 65
- Exchange and demand reactions: 230, 0